Folate biosynthesis in an organism or community that the file does not name
Subsystem of SRR9274673.asm1 (Gibbons-Lab/2021_microbiome_course_data), a genome-scale metabolic model of an organism or community that the file does not name. It holds 6 reactions and 4 genes.
The model file names no subsystems; reactions are grouped by the subsystem or pathway that their identifiers have in BiGG, VMH, KEGG or MetaCyc, so a group may be only a fragment of its pathway.

1. DACL
   4-aminobenzoate-glutamate + H2O + H+ ⇌ 4-Aminobenzoate + D-Glutamate  (cytosol)

2. Dihydropteroate synthase (DHPS)
   2 Amino 4 hydroxy 6 hydroxymethyl 7 8 dihydropteridine + 4-Aminobenzoate → Dihydropteroate + H2O  (cytosol)
   Genes: k141_42_272
   MetaNetX MNXR142732

3. Dihydrofolate:NAD+ oxidoreductase (DHFOR), EC 1.5.1.3
   Folate + H+ + NADH → 7,8-Dihydrofolate + NAD+  (cytosol)
   Genes: k141_54_91
   KEGG R02235; MetaNetX MNXR97399

4. Dihydroneopterin aldolase (DHNPA_1)
   Dihydroneopterin → 2 Amino 4 hydroxy 6 hydroxymethyl 7 8 dihydropteridine + Glycolaldehyde  (cytosol)
   Genes: k141_133_171 or k141_74_10
   MetaNetX MNXR138235

5. 5,6,7,8-Tetrahydrofolate:NAD+ oxidoreductase (THFOR1), EC 1.5.1.3
   Folate + 2 H+ + 2 NADH → 2 NAD+ + 5,6,7,8-Tetrahydrofolate  (cytosol)
   Genes: k141_54_91
   KEGG R00937; MetaNetX MNXR104809

6. 5,6,7,8-Tetrahydrofolate:NADP+ oxidoreductase (THFOR2), EC 1.5.1.3
   Folate + 2 H+ + 2 NADPH → 2 NADP+ + 5,6,7,8-Tetrahydrofolate  (cytosol)
   Genes: k141_54_91
   KEGG R00940; MetaNetX MNXR104810